Drug metabolism in Escherichia coli 99 1762 (part 2 of 2)
Subsystem of AGORA2 Escherichia coli 99 1762, a genome-scale metabolic model of Escherichia coli 99 1762, version 2.01. It holds 184 reactions and 5 genes.

94. M2 Glucuronide beta-glucuronidase (GMFL_MII_GLC_GLCAASE)
   M2 Glucuronide + H2O => D-glucuronate + Gemfibrozil M2 (Benzyl Alcohol Metabolite) + H+  (cytosol)
   Genes: 1005435.3.2283_56.peg or 1005435.3.2284_56.peg

95. M1 Glucuronide beta-glucuronidase (GMFL_MI_GLC_GLCAASE)
   M1 Glucuronide + H2O => D-glucuronate + Gemfibrozil M1 (4-Ring Hydroxylated Metabolite) + H+  (cytosol)
   Genes: 1005435.3.2283_56.peg or 1005435.3.2284_56.peg

96. glucuronide-thiomethyl-acetaminophen conjugate beta-glucuronidase (GTACMP_GLCAASE)
   glucuronide-thiomethyl-acetaminophen conjugate + H2O => D-glucuronate + thiomethyl-conjugate-acetaminophen  (cytosol)
   Genes: 1005435.3.2283_56.peg or 1005435.3.2284_56.peg

97. H+/K+ Gastric/Non-Gastric P-ATPase And ABC ATPase, periplasmatic (HKtpp), EC 3.6.3.10, 3.6.3.12
   ATP [cytosol] + H2O [cytosol] + potassium [periplasm] => ADP [cytosol] + H+ [periplasm] + potassium [cytosol] + phosphate [cytosol]

98. Hesperetin 3 7-Diglucuronide beta-glucuronidase (HST_37_DIGLC_GLCAASE)
   H2O + Hesperetin 3,7-Diglucuronide => D-glucuronate + Hesperetin 7-O-Glucuronide (Aglycone Of Hesperidin)  (cytosol)
   Genes: 1005435.3.2283_56.peg or 1005435.3.2284_56.peg

99. Hesperetin 7-O-Glucuronide (Aglycone Of Hesperidin) beta-glucuronidase (HST_7_GLC_GLCAASE)
   H2O + Hesperetin 7-O-Glucuronide (Aglycone Of Hesperidin) => D-glucuronate + Hesperetin  (cytosol)
   Genes: 1005435.3.2283_56.peg or 1005435.3.2284_56.peg

100. Hesperetin 3 7-Diglucuronide beta-glucuronidase (HST_37_DIGLC_GLCAASE2)
   H2O + Hesperetin 3,7-Diglucuronide => D-glucuronate + Hesperetin 3-O-Glucuronide (Aglycone Of Hesperidin)  (cytosol)
   Genes: 1005435.3.2283_56.peg or 1005435.3.2284_56.peg

101. Hesperetin 3-O-Glucuronide (Aglycone Of Hesperidin) beta-glucuronidase (HST_3_GLC_GLCAASE)
   H2O + Hesperetin 3-O-Glucuronide (Aglycone Of Hesperidin) => D-glucuronate + Hesperetin  (cytosol)
   Genes: 1005435.3.2283_56.peg or 1005435.3.2284_56.peg

102. Hesperetin 3-O-Glucuronide 7-Sulfate beta-glucuronidase (HST_3GLC_7S_GLCAASE)
   H2O + Hesperetin 3-O-Glucuronide 7-Sulfate => D-glucuronate + H+ + Hesperetin 7-O-Sulfate  (cytosol)
   Genes: 1005435.3.2283_56.peg or 1005435.3.2284_56.peg

103. Hesperetin 7-O-Glucuronide 3-Sulfate beta-glucuronidase (HST_7GLC_3S_GLCAASE)
   H2O + Hesperetin 7-O-Glucuronide 3-Sulfate => D-glucuronate + H+ + Hesperetin 3-O-Sulfate  (cytosol)
   Genes: 1005435.3.2283_56.peg or 1005435.3.2284_56.peg

104. ibuprofen acyl glucuronide beta-glucuronidase (IBUPGLUC_GLCAASE)
   H2O + ibuprofen acyl glucuronide => D-glucuronate + H+ + ibuprofen-S  (cytosol)
   Genes: 1005435.3.2283_56.peg or 1005435.3.2284_56.peg

105. Indomethacin Glucuronide beta-glucuronidase (IMN_GLC_GLCAASE)
   H2O + Indomethacin Glucuronide => D-glucuronate + H+ + Indomethacin  (cytosol)
   Genes: 1005435.3.2283_56.peg or 1005435.3.2284_56.peg

106. Indanyl Glucuronide M1 beta-glucuronidase (INV_M1_GLCAASE)
   H2O + Indanyl Glucuronide M1 => D-glucuronate + H+ + Indinavir  (cytosol)
   Genes: 1005435.3.2283_56.peg or 1005435.3.2284_56.peg

107. 5-aminosalicylic acid acetylation (ISNZDAc)
   Acetyl-CoA + Isoniazid <=> N-Acetylisoniazid + CoA  (cytosol)
   Genes: 1005435.3.2123_48.peg or 1005435.3.2124_48.peg

108. Isosorbide 5-Mononitrate 2-Beta-D-Glucuronide beta-glucuronidase (ISOSORBIDE_5MN_GLC_GLCAASE)
   H2O + Isosorbide 5-Mononitrate 2-Beta-D-Glucuronide => D-glucuronate + Isosorbide 5-Mononitrate  (cytosol)
   Genes: 1005435.3.2283_56.peg or 1005435.3.2284_56.peg

109. Ketoprofen Glucuronide beta-glucuronidase (KPROFEN_GLC_GLCAASE)
   H2O + Ketoprofen Glucuronide => D-glucuronate + H+ + Ketoprofen (2-(3-Benzoylphenyl)Propionic Acid)  (cytosol)
   Genes: 1005435.3.2283_56.peg or 1005435.3.2284_56.peg

110. Losartan-N1-glucuronide beta-glucuronidase (LSTN1GLUC_GLCAASE)
   H2O + Losartan-N1-glucuronide => D-glucuronate + H+ + Losartan  (cytosol)
   Genes: 1005435.3.2283_56.peg or 1005435.3.2284_56.peg

111. Losartan-M4 (glucuronide derivative) beta-glucuronidase (LSTNM4_GLCAASE)
   H2O + Losartan-M4 (glucuronide derivative) => D-glucuronate + H+ + Losartan-E3174/ losartan-M6  (cytosol)
   Genes: 1005435.3.2283_56.peg or 1005435.3.2284_56.peg

112. Losartan-N2-glucuronide / Losartan-M7 beta-glucuronidase (LSTNM7_GLCAASE)
   H2O + Losartan-N2-glucuronide / Losartan-M7 => D-glucuronate + H+ + Losartan  (cytosol)
   Genes: 1005435.3.2283_56.peg or 1005435.3.2284_56.peg

113. Midazolam-glucuronide beta-glucuronidase (MDZGLC_GLCAASE)
   H2O + Midazolam-Glucuronide => D-glucuronate + H+ + Midazolam  (cytosol)
   Genes: 1005435.3.2283_56.peg or 1005435.3.2284_56.peg

114. Midazolam Glucuronide beta-glucuronidase (MDZ_GLC_GLCAASE)
   H2O + Midazolam Glucuronide => D-glucuronate + Midazolam  (cytosol)
   Genes: 1005435.3.2283_56.peg or 1005435.3.2284_56.peg

115. Misonidazole Glucuronide beta-glucuronidase (MISO_GLC_GLCAASE)
   H2O + Misonidazole Glucuronide => D-glucuronate + Misonidazole  (cytosol)
   Genes: 1005435.3.2283_56.peg or 1005435.3.2284_56.peg

116. Morphine 3-Glucuronide beta-glucuronidase (MRPHN_3GLC_GLCAASE)
   H2O + Morphine 3-Glucuronide => D-glucuronate + H+ + Morphine  (cytosol)
   Genes: 1005435.3.2283_56.peg or 1005435.3.2284_56.peg

117. Morphine 6-Glucuronide beta-glucuronidase (MRPHN_6GLC_GLCAASE)
   H2O + Morphine 6-Glucuronide => D-glucuronate + H+ + Morphine  (cytosol)
   Genes: 1005435.3.2283_56.peg or 1005435.3.2284_56.peg

118. Metronidazole Beta-D-Glucuronide beta-glucuronidase (MTZ_GLC_GLCAASE)
   H2O + Metronidazole Beta-D-Glucuronide => D-glucuronate + Metronidazole  (cytosol)
   Genes: 1005435.3.2283_56.peg or 1005435.3.2284_56.peg

119. Nisoldipine (M5) Glucuronide beta-glucuronidase (NSLDP_M5_GLC_GLCAASE)
   H2O + Nisoldipine (M5) Glucuronide => D-glucuronate + H+ + Nisoldipine (M5)  (cytosol)
   Genes: 1005435.3.2283_56.peg or 1005435.3.2284_56.peg

120. Norverapamil Glucuronide beta-glucuronidase (NVERP_GLC_GLCAASE)
   H2O + H+ + Norverapamil Glucuronide => D-glucuronate + Norverapamil  (cytosol)
   Genes: 1005435.3.2283_56.peg or 1005435.3.2284_56.peg

121. beta-glucuronidase reaction product export Norverapamil, periplasmatic (NVERPtepp)
   Norverapamil [cytosol] => Norverapamil [periplasm]

122. Nitrazepam Microbiota nitroreduction, periplasmatic (NZP_NRepp)
   3 H+ [periplasm] + 3 NADPH [cytosol] + Nitrazepam, Benzalin, Neozepam [periplasm] <=> 7-Amino Nitrozepam [periplasm] + 2 H2O [periplasm] + 3 NADP+ [cytosol]

123. N-Hydroxylated Phenacetin Glucuronide beta-glucuronidase (N_OH_PHTN_GLC_GLCAASE)
   N-Hydroxylated Phenacetin Glucuronide + H2O => N-Hydroxylated Phenacetin + D-glucuronate  (cytosol)
   Genes: 1005435.3.2283_56.peg or 1005435.3.2284_56.peg

124. O-Desmethylepigalantamine Glucuronide beta-glucuronidase (ODSM_EGLTMN_GLC_GLCAASE)
   H2O + O-Desmethylepigalantamine Glucuronide => D-glucuronate + O-Desmethylepigalantamine  (cytosol)
   Genes: 1005435.3.2283_56.peg or 1005435.3.2284_56.peg

125. O-Desmethylgalantamine Glucuronide beta-glucuronidase (ODSM_GLTMN_GLC_GLCAASE)
   H2O + O-Desmethylgalantamine Glucuronide => D-glucuronate + O-Desmethylgalantamine  (cytosol)
   Genes: 1005435.3.2283_56.peg or 1005435.3.2284_56.peg

126. Etravarine Monohydroxylated Glucuronide (M7) beta-glucuronidase (OH_ETR_GLC_GLCAASE)
   H2O + Etravarine Monohydroxylated Glucuronide (M7) => D-glucuronate + H+ + Etravarine Monohydroxylated (M1, M2, M3)  (cytosol)
   Genes: 1005435.3.2283_56.peg or 1005435.3.2284_56.peg

127. Phenobarbital O-Glucuronide beta-glucuronidase (OH_PBL_GLC_GLCAASE)
   H2O + Phenobarbital O-Glucuronide => D-glucuronate + P-Hydroxyphenobarbital  (cytosol)
   Genes: 1005435.3.2283_56.peg or 1005435.3.2284_56.peg

128. 3-(3-Hydroxyphenyl)Propionate Glucuronide beta-glucuronidase (PHPPA_GLC_GLCAASE)
   H2O + 3-(3-Hydroxyphenyl)Propionate Glucuronide => D-glucuronate + p-hydroxyphenylpropionic acid  (cytosol)
   Genes: 1005435.3.2283_56.peg or 1005435.3.2284_56.peg

129. Phenacetin Glucuronide beta-glucuronidase (PHTN_GLC_GLCAASE)
   H2O + Phenacetin Glucuronide => N-Hydroxylated Phenacetin + D-glucuronate  (cytosol)
   Genes: 1005435.3.2283_56.peg or 1005435.3.2284_56.peg

130. Probenecid Acyl Beta-D-Glucuronide beta-glucuronidase (PROB_GLC_GLCAASE)
   H2O + Probenecid Acyl Beta-D-Glucuronide => D-glucuronate + H+ + Probenecid  (cytosol)
   Genes: 1005435.3.2283_56.peg or 1005435.3.2284_56.peg

131. Prontosil Glucuronide beta-glucuronidase (PRONT_GLC_GLCAASE)
   H2O + Prontosil Glucuronide => D-glucuronate + Prontosil  (cytosol)
   Genes: 1005435.3.2283_56.peg or 1005435.3.2284_56.peg

132. Propranolol Glucuronide beta-glucuronidase (PROPL_GLC_GLCAASE)
   H2O + Propranolol Glucuronide => D-glucuronate + Propranolol  (cytosol)
   Genes: 1005435.3.2283_56.peg or 1005435.3.2284_56.peg

133. Paroxetine Mii Glucuronide beta-glucuronidase (PRX_MII_GLC_GLCAASE)
   H2O + Paroxetine Mii Glucuronide => D-glucuronate + H+ + Paroxetine Mii  (cytosol)
   Genes: 1005435.3.2283_56.peg or 1005435.3.2284_56.peg

134. Paroxetine Mi Glucuronide beta-glucuronidase (PRX_MI_GLC_GLCAASE)
   H2O + Paroxetine Mi Glucuronide => D-glucuronate + H+ + Paroxetine Mi  (cytosol)
   Genes: 1005435.3.2283_56.peg or 1005435.3.2284_56.peg

135. pitavastatin-glucuronide beta-glucuronidase (PTVSTGLUC_GLCAASE)
   2 H2O + pitavastatin-glucuronide => 2 D-glucuronate + 2 H+ + pitavastatin  (cytosol)
   Genes: 1005435.3.2283_56.peg or 1005435.3.2284_56.peg

136. pravastatin glucuronide beta-glucuronidase (PVSGLUC_GLCAASE)
   H2O + pravastatin glucuronide => D-glucuronate + pravastatin  (cytosol)
   Genes: 1005435.3.2283_56.peg or 1005435.3.2284_56.peg

137. Lactam N-Glucuronide Of R406 beta-glucuronidase (R406_GLC_GLCAASE)
   H2O + Lactam N-Glucuronide Of R406 => D-glucuronate + H+ + R406  (cytosol)
   Genes: 1005435.3.2283_56.peg or 1005435.3.2284_56.peg

138. Glucuronide R529 beta-glucuronidase (R529_GLC_GLCAASE)
   H2O + Glucuronide R529 => D-glucuronate + H+ + R529  (cytosol)
   Genes: 1005435.3.2283_56.peg or 1005435.3.2284_56.peg

139. Regorafenib-glucuronide beta-glucuronidase (REGFNB_GLC_GLCAASE)
   H2O + regorafenib-N-ß-glucuronide => D-glucuronate + H+ + Regorafenib  (cytosol)
   Genes: 1005435.3.2283_56.peg or 1005435.3.2284_56.peg

140. Repaglinide Acyl-Beta-D-Glucuronide beta-glucuronidase (REP_GLC_GLCAASE)
   H2O + Repaglinide Acyl-Beta-D-Glucuronide => D-glucuronate + H+ + Repaglinide  (cytosol)
   Genes: 1005435.3.2283_56.peg or 1005435.3.2284_56.peg

141. SKF 104557 Carbamyl Glucuronide beta-glucuronidase (RPN_104557_CB_GLC_GLCAASE)
   H2O + SKF 104557 Carbamyl Glucuronide => CO2 + D-glucuronate + H+ + SKF 104557 (N-Despropyl Ropinirole)  (cytosol)
   Genes: 1005435.3.2283_56.peg or 1005435.3.2284_56.peg

142. SKF 96990 Glucuronide beta-glucuronidase (RPN_96990_GLC_GLCAASE)
   H2O + SKF 96990 Glucuronide => D-glucuronate + SKF 96990  (cytosol)
   Genes: 1005435.3.2283_56.peg or 1005435.3.2284_56.peg

143. SKF 89124 Glucuronide beta-glucuronidase (RPN_OH_GLC_GLCAASE)
   H2O + SKF 89124 Glucuronide => D-glucuronate + Hydroxy Ropinirole  (cytosol)
   Genes: 1005435.3.2283_56.peg or 1005435.3.2284_56.peg

144. rosuvastatin-glucuronide beta-glucuronidase (RSVGLUC_GLCAASE)
   2 H2O + rosuvastatin-glucuronide => 2 D-glucuronate + 2 H+ + rosuvastatin  (cytosol)
   Genes: 1005435.3.2283_56.peg or 1005435.3.2284_56.peg

145. R-6-Hydroxywarfarin Glucuronate beta-glucuronidase (R_6OH_WARF_GLC_GLCAASE)
   R-6-Hydroxywarfarin Glucuronate + H2O => R-6-Hydroxywarfarin + D-glucuronate + 2 H+  (cytosol)
   Genes: 1005435.3.2283_56.peg or 1005435.3.2284_56.peg

146. R-7-Hydroxy Warfarin Glucuronate beta-glucuronidase (R_7OH_WARF_GLC_GLCAASE)
   R-7-Hydroxy Warfarin Glucuronate + H2O => R-7-Hydroxywarfarin + D-glucuronate + 2 H+  (cytosol)
   Genes: 1005435.3.2283_56.peg or 1005435.3.2284_56.peg

147. R-8-Hydroxywarfarin Glucuronate beta-glucuronidase (R_8OH_WARF_GLC_GLCAASE)
   R-8-Hydroxywarfarin Glucuronate + H2O => R-8-Hydroxywarfarin + D-glucuronate + 2 H+  (cytosol)
   Genes: 1005435.3.2283_56.peg or 1005435.3.2284_56.peg

148. SCH 488128 beta-glucuronidase (SCH_488128_GLCAASE)
   H2O + SCH 488128 => Ezetimibe + D-glucuronate  (cytosol)
   Genes: 1005435.3.2283_56.peg or 1005435.3.2284_56.peg

149. SCH 57871 Glucuronide beta-glucuronidase (SCH_57871_GLC_GLCAASE)
   H2O + SCH 57871 Glucuronide => D-glucuronate + SCH 57871  (cytosol)
   Genes: 1005435.3.2283_56.peg or 1005435.3.2284_56.peg

150. Selenate reductase (2-demethylmenaquinone), periplasmatic (SELRdmqpp)
   2-Demethylmenaquinol 8 [cytosol] + selenate [periplasm] => 2-Demethylmenaquinone 8 [cytosol] + H2O [periplasm] + selenite [periplasm]

151. Selenate reductase (Menaquinol), periplasmatic (SELRmqpp)
   Menaquinol 8 [cytosol] + selenate [periplasm] => H2O [periplasm] + Menaquinone 8 [cytosol] + selenite [periplasm]

152. Nw 1689 Acyl Glucuronide beta-glucuronidase (SFND_1689_GLC_GLCAASE)
   H2O + Nw 1689 Acyl Glucuronide => D-glucuronate + H+ + Nw 1689 (N-Dealkylated Safinamide)  (cytosol)
   Genes: 1005435.3.2283_56.peg or 1005435.3.2284_56.peg

153. Sulfathiazole Glucuronide beta-glucuronidase (SFTZ_GLC_GLCAASE)
   H2O + Sulfathiazole Glucuronide => D-glucuronate + Sulfathiazole  (cytosol)
   Genes: 1005435.3.2283_56.peg or 1005435.3.2284_56.peg

154. simvastatin-acyl-glucuronide beta-glucuronidase (SIMVGLUC_GLCAASE)
   H2O + simvastatin-acyl-glucuronide => D-glucuronate + H+ + simvastatin dihydroxy acid form  (cytosol)
   Genes: 1005435.3.2283_56.peg or 1005435.3.2284_56.peg

155. 2-Sulfamoylacetylphenol Glucuronide beta-glucuronidase (SMAP_GLC_GLCAASE)
   H2O + 2-Sulfamoylacetylphenol Glucuronide => D-glucuronate + H+ + 2-Sulfamoylacetylphenol  (cytosol)
   Genes: 1005435.3.2283_56.peg or 1005435.3.2284_56.peg

156. SN38 glucuronide beta-glucuronidase (SN38G_GLCAASE)
   H2O + SN38 glucuronide => D-glucuronate + H+ + SN-38  (cytosol)
   Genes: 1005435.3.2283_56.peg or 1005435.3.2284_56.peg

157. Sulfinpyrazone Glucuronide beta-glucuronidase (SPZ_GLC_GLCAASE)
   H2O + Sulfinpyrazone Glucuronide => D-glucuronate + Sulfinpyrazone  (cytosol)
   Genes: 1005435.3.2283_56.peg or 1005435.3.2284_56.peg

158. Sulfinpyrazone Sulfone Glucuronide beta-glucuronidase (SPZ_SFN_GLC_GLCAASE)
   H2O + Sulfinpyrazone Sulfone Glucuronide => D-glucuronate + Sulfinpyrazone Sulfone  (cytosol)
   Genes: 1005435.3.2283_56.peg or 1005435.3.2284_56.peg

159. Sitagliptin M3 (Ether Glucuronide Conjugate Of A Hydroxylated Derivative) beta-glucuronidase (STG_M3_GLCAASE)
   H2O + Sitagliptin M3 (Ether Glucuronide Conjugate Of A Hydroxylated Derivative) => D-glucuronate + Sitagliptin  (cytosol)
   Genes: 1005435.3.2283_56.peg or 1005435.3.2284_56.peg

160. Sitagliptin M4 (N-Carbomyl Glucuronide Conjugate) beta-glucuronidase (STG_M4_GLCAASE)
   H2O + H+ + Sitagliptin M4 (N-Carbomyl Glucuronide Conjugate) => CO2 + D-glucuronate + Sitagliptin  (cytosol)
   Genes: 1005435.3.2283_56.peg or 1005435.3.2284_56.peg

161. S-4-Hydroxywarfarin Glucuronate beta-glucuronidase (S_4OH_WARF_GLC_GLCAASE)
   S-4-Hydroxywarfarin Glucuronate + H2O => S-4-Hydroxywarfarin + D-glucuronate + 2 H+  (cytosol)
   Genes: 1005435.3.2283_56.peg or 1005435.3.2284_56.peg

162. S-6-Hydroxywarfarin Glucuronate beta-glucuronidase (S_6OH_WARF_GLC_GLCAASE)
   S-6-Hydroxywarfarin Glucuronate + H2O => S-6-Hydroxywarfarin + D-glucuronate + 2 H+  (cytosol)
   Genes: 1005435.3.2283_56.peg or 1005435.3.2284_56.peg

163. N-(2-Methyl-3-Chlorophenyl)-Anthranilic Acid beta-glucuronidase (TAT_GLCAASE)
   H2O + N-(2-Methyl-3-Chlorophenyl)-Anthranilic Acid => D-glucuronate + H+ + Tolfenamic Acid  (cytosol)
   Genes: 1005435.3.2283_56.peg or 1005435.3.2284_56.peg

164. Troglitazone Glucuronide beta-glucuronidase (TGZ_GLC_GLCAASE)
   H2O + Troglitazone Glucuronide => D-glucuronate + Troglitazone  (cytosol)
   Genes: 1005435.3.2283_56.peg or 1005435.3.2284_56.peg

165. NAD(P) transhydrogenase, periplasmatic (THD2pp), EC 1.6.1.1
   2 H+ [periplasm] + NADH [cytosol] + NADP+ [cytosol] => 2 H+ [cytosol] + NAD+ [cytosol] + NADPH [cytosol]

166. N-(2-Hydroxymethyl-3-Chlorophenyl)-Anthranilic Acid beta-glucuronidase (TLF_A_M1_GLCAASE)
   H2O + N-(2-Hydroxymethyl-3-Chlorophenyl)-Anthranilic Acid => D-glucuronate + H+ + Tolfenamic Acid 2  (cytosol)
   Genes: 1005435.3.2283_56.peg or 1005435.3.2284_56.peg

167. N-(2-Hydroxymethyl-3-Chloro-4-Hydroxyphenyl)-Anthranilic Acid beta-glucuronidase (TLF_A_M2_GLCAASE)
   H2O + N-(2-Hydroxymethyl-3-Chloro-4-Hydroxyphenyl)-Anthranilic Acid => D-glucuronate + H+ + Tolfenamic Acid 2A  (cytosol)
   Genes: 1005435.3.2283_56.peg or 1005435.3.2284_56.peg

168. N-(2-Formyl-3-Chlorophenyl) Anthranilic Acid beta-glucuronidase (TLF_A_M3_GLCAASE)
   H2O + N-(2-Formyl-3-Chlorophenyl) Anthranilic Acid => D-glucuronate + H+ + Tolfenamic Acid 3  (cytosol)
   Genes: 1005435.3.2283_56.peg or 1005435.3.2284_56.peg

169. Tolfenamic Acid M4A beta-glucuronidase (TLF_A_M4A_GLCAASE)
   H2O + Tolfenamic Acid M4A => D-glucuronate + H+ + Tolfenamic Acid 1A  (cytosol)
   Genes: 1005435.3.2283_56.peg or 1005435.3.2284_56.peg

170. N-(2-Methyl-3- Chloro-4-Hydroxyphenyl)-Anthranilic Acid beta-glucuronidase (TLF_A_M4_GLCAASE)
   H2O + N-(2-Methyl-3- Chloro-4-Hydroxyphenyl)-Anthranilic Acid => D-glucuronate + H+ + Tolfenamic Acid 1A  (cytosol)
   Genes: 1005435.3.2283_56.peg or 1005435.3.2284_56.peg

171. Tolfenamic Acid M5A beta-glucuronidase (TLF_A_M5A_GLCAASE)
   H2O + Tolfenamic Acid M5A => D-glucuronate + Tolfenamic Acid 1B  (cytosol)
   Genes: 1005435.3.2283_56.peg or 1005435.3.2284_56.peg

172. Tolfenamic Acid M5B beta-glucuronidase (TLF_A_M5B_GLCAASE)
   H2O + Tolfenamic Acid M5B => D-glucuronate + N-(2-Methyl-3-Chloro-5-Hydroxyphenyl)-Anthranilic Acid  (cytosol)
   Genes: 1005435.3.2283_56.peg or 1005435.3.2284_56.peg

173. N-(2-Methyl-3-Chloro-5-Hydroxyphenyl)-Anthranilic Acid beta-glucuronidase (TLF_A_M5_GLCAASE)
   H2O + N-(2-Methyl-3-Chloro-5-Hydroxyphenyl)-Anthranilic Acid => D-glucuronate + H+ + Tolfenamic Acid 1B  (cytosol)
   Genes: 1005435.3.2283_56.peg or 1005435.3.2284_56.peg

174. N-(2-Carboxy-3-Chlorophenyl)-Anthranilic Acid beta-glucuronidase (TLF_A_M6_GLCAASE)
   H2O + N-(2-Carboxy-3-Chlorophenyl)-Anthranilic Acid => D-glucuronate + H+ + Tolfenamic Acid 4  (cytosol)
   Genes: 1005435.3.2283_56.peg or 1005435.3.2284_56.peg

175. N-(2-Methyl-3-Chloro-4-Metoxyphenyl)-Anthranilic Acid beta-glucuronidase (TLF_A_M9_GLCAASE)
   H2O + N-(2-Methyl-3-Chloro-4-Metoxyphenyl)-Anthranilic Acid => D-glucuronate + H+ + Tolfenamic Acid 1X  (cytosol)
   Genes: 1005435.3.2283_56.peg or 1005435.3.2284_56.peg

176. Telmisartan Glucuronide beta-glucuronidase (TLMS_GLC_GLCAASE)
   H2O + Telmisartan Glucuronide => D-glucuronate + H+ + Telmisartan  (cytosol)
   Genes: 1005435.3.2283_56.peg or 1005435.3.2284_56.peg

177. Tolcapone N-Acetyl Amino Glucuronide beta-glucuronidase (TOLCP_AC_GLC_GLCAASE)
   H2O + Tolcapone N-Acetyl Amino Glucuronide => D-glucuronate + Tolcapone N-Acetyl Amino Metabolite  (cytosol)
   Genes: 1005435.3.2283_56.peg or 1005435.3.2284_56.peg

178. Tolcapone Amine Glucuronide beta-glucuronidase (TOLCP_AM_GLC_GLCAASE)
   H2O + Tolcapone Amine Glucuronide => D-glucuronate + Tolcapone Amine Derivative  (cytosol)
   Genes: 1005435.3.2283_56.peg or 1005435.3.2284_56.peg

179. Tolcapone 3-Beta-D-Glucuronide beta-glucuronidase (TOLCP_GLC_GLCAASE)
   H2O + Tolcapone 3-Beta-D-Glucuronide => D-glucuronate + Tolcapone  (cytosol)
   Genes: 1005435.3.2283_56.peg or 1005435.3.2284_56.peg

180. Tempol 1-O-Glucuronide And 4-O-Glucoside beta-glucuronidase (TPNO_1GLC_4G_GLCAASE)
   H2O + Tempol 1-O-Glucuronide And 4-O-Glucoside => D-glucuronate + H+ + Tempol 4-O-Glucoside  (cytosol)
   Genes: 1005435.3.2283_56.peg or 1005435.3.2284_56.peg

181. Tempol 4-O-Glucuronide beta-glucuronidase (TPNO_4GLC_GLCAASE)
   H2O + Tempol 4-O-Glucuronide => D-glucuronate + H+ + Tempol Hydroxylamine  (cytosol)
   Genes: 1005435.3.2283_56.peg or 1005435.3.2284_56.peg

182. thiomethyl-sulphoxide-acetaminophen-glucuronide beta-glucuronidase (TSACMGLUC_GLCAASE)
   H2O + thiomethyl-sulphoxide-acetaminophen-glucuronide => D-glucuronate + thiomethyl-sulphoxide-conjugate-acetaminophen  (cytosol)
   Genes: 1005435.3.2283_56.peg or 1005435.3.2284_56.peg

183. Eltrombopag M3 (Glucuronide Conjugate) beta-glucuronidase (ELTR_M3_GLCAASE)
   2 S-Adenosyl-L-homocysteine + Eltrombopag M3 (Glucuronide Conjugate) + 4 H+ + 2 NADH => 2 S-Adenosyl-L-methionine + D-glucuronate + 2 NAD+ + Sb-611855 (Intermediate Of M3)  (cytosol)
   Genes: 1005435.3.2283_56.peg or 1005435.3.2284_56.peg

184. glucuronide-conjugate of 3-methoxy-acetaminophen beta-glucuronidase (GLC3MEACP_GLCAASE)
   S-Adenosyl-L-methionine + glucuronide-conjugate of 3-methoxy-acetaminophen + H2O => 3-methoxy-acetaminophen + S-Adenosyl-L-homocysteine + D-glucuronate + H+  (cytosol)
   Genes: 1005435.3.2283_56.peg or 1005435.3.2284_56.peg